Pathway: Fatty acid biosynthesis - Clostridium sp. MD294
KEGG pathway clod00061
Organism: Clostridium sp. MD294 (Prokaryotes > Bacteria > Clostridia > Clostridium)
The steps and any description are KEGG's general ones. This genome's genes are matched to them by orthology.
Only part of this genome's gene assignments is listed here.
Class: Metabolism > Lipid metabolism

Fatty acid biosynthesis, elongation (module M00083, complete in this genome):
1) Acetyl-[acyl-carrier protein] + Malonyl-[acyl-carrier protein] => Acetoacetyl-[acp]. Acetyl-[acyl-carrier protein] + Malonyl-[acyl-carrier protein] <=> Acetoacetyl-[acp] + CO2 + Acyl-carrier protein (R04355, EC 2.3.1.179). Catalysed by 3-oxoacyl-[acyl-carrier-protein] synthase II: fabF (C820_002092).
2) Acetoacetyl-[acp] <=> (3R)-3-Hydroxybutanoyl-[acyl-carrier protein]. (3R)-3-Hydroxybutanoyl-[acyl-carrier protein] + NADP+ <=> Acetoacetyl-[acp] + NADPH + H+ (R04533, EC 1.1.1.100). Catalysed by 3-oxoacyl-[acyl-carrier protein] reductase: fabG_1 (C820_000196), fabG_2 (C820_002091).
3) (3R)-3-Hydroxybutanoyl-[acyl-carrier protein] <=> But-2-enoyl-[acyl-carrier protein]. (3R)-3-Hydroxybutanoyl-[acyl-carrier protein] <=> But-2-enoyl-[acyl-carrier protein] + H2O (R04428, EC 4.2.1.59). Catalysed by 3-hydroxyacyl-[acyl-carrier-protein] dehydratase: fabZ (C820_002094).
4) But-2-enoyl-[acyl-carrier protein] <=> Butyryl-[acp]. Butyryl-[acp] + NAD+ <=> But-2-enoyl-[acyl-carrier protein] + NADH + H+ (R04429, EC 1.3.1.9). Catalysed by enoyl-[acyl-carrier protein] reductase II: C820_002089.
5) Butyryl-[acp] + Malonyl-[acyl-carrier protein] => 3-Oxohexanoyl-[acp]. Butyryl-[acp] + Malonyl-[acyl-carrier protein] <=> 3-Oxohexanoyl-[acp] + CO2 + Acyl-carrier protein (R04952, EC 2.3.1.179). Catalysed by 3-oxoacyl-[acyl-carrier-protein] synthase II: fabF.
6) 3-Oxohexanoyl-[acp] <=> (3R)-3-Hydroxyhexanoyl-[acyl-carrier protein]. (3R)-3-Hydroxyhexanoyl-[acyl-carrier protein] + NADP+ <=> 3-Oxohexanoyl-[acp] + NADPH + H+ (R04953, EC 1.1.1.100). Catalysed by 3-oxoacyl-[acyl-carrier protein] reductase: fabG_1, fabG_2.
7) (3R)-3-Hydroxyhexanoyl-[acyl-carrier protein] <=> trans-Hex-2-enoyl-[acp]. (3R)-3-Hydroxyhexanoyl-[acyl-carrier protein] <=> trans-Hex-2-enoyl-[acp] + H2O (R04954, EC 4.2.1.59). Catalysed by 3-hydroxyacyl-[acyl-carrier-protein] dehydratase: fabZ.
8) trans-Hex-2-enoyl-[acp] <=> Hexanoyl-[acp]. Hexanoyl-[acp] + NAD+ <=> trans-Hex-2-enoyl-[acp] + NADH + H+ (R04955, EC 1.3.1.9). Catalysed by enoyl-[acyl-carrier protein] reductase II: C820_002089.
9) Hexanoyl-[acp] + Malonyl-[acyl-carrier protein] => 3-Oxooctanoyl-[acp]. Hexanoyl-[acp] + Malonyl-[acyl-carrier protein] <=> 3-Oxooctanoyl-[acp] + CO2 + Acyl-carrier protein (R04957, EC 2.3.1.179). Catalysed by 3-oxoacyl-[acyl-carrier-protein] synthase II: fabF.
10) 3-Oxooctanoyl-[acp] <=> (3R)-3-Hydroxyoctanoyl-[acyl-carrier protein]. (3R)-3-Hydroxyoctanoyl-[acyl-carrier protein] + NADP+ <=> 3-Oxooctanoyl-[acp] + NADPH + H+ (R04536, EC 1.1.1.100). Catalysed by 3-oxoacyl-[acyl-carrier protein] reductase: fabG_1, fabG_2.
11) (3R)-3-Hydroxyoctanoyl-[acyl-carrier protein] <=> trans-Oct-2-enoyl-[acp]. (3R)-3-Hydroxyoctanoyl-[acyl-carrier protein] <=> trans-Oct-2-enoyl-[acp] + H2O (R04537, EC 4.2.1.59). Catalysed by 3-hydroxyacyl-[acyl-carrier-protein] dehydratase: fabZ.
12) trans-Oct-2-enoyl-[acp] <=> Octanoyl-[acp]. Octanoyl-[acp] + NAD+ <=> trans-Oct-2-enoyl-[acp] + NADH + H+ (R04958, EC 1.3.1.9). Catalysed by enoyl-[acyl-carrier protein] reductase II: C820_002089.
13) Octanoyl-[acp] + Malonyl-[acyl-carrier protein] => 3-Oxodecanoyl-[acp]. Octanoyl-[acp] + Malonyl-[acyl-carrier protein] <=> 3-Oxodecanoyl-[acp] + CO2 + Acyl-carrier protein (R04960, EC 2.3.1.179). Catalysed by 3-oxoacyl-[acyl-carrier-protein] synthase II: fabF.
14) 3-Oxodecanoyl-[acp] <=> (3R)-3-Hydroxydecanoyl-[acyl-carrier protein]. (3R)-3-Hydroxydecanoyl-[acyl-carrier protein] + NADP+ <=> 3-Oxodecanoyl-[acp] + NADPH (R04534, EC 1.1.1.100). Catalysed by 3-oxoacyl-[acyl-carrier protein] reductase: fabG_1, fabG_2.
15) (3R)-3-Hydroxydecanoyl-[acyl-carrier protein] <=> trans-Dec-2-enoyl-[acp]. (3R)-3-Hydroxydecanoyl-[acyl-carrier protein] <=> trans-Dec-2-enoyl-[acp] + H2O (R04535, EC 4.2.1.59). Catalysed by 3-hydroxyacyl-[acyl-carrier-protein] dehydratase: fabZ.
16) trans-Dec-2-enoyl-[acp] <=> Decanoyl-[acp]. Decanoyl-[acp] + NAD+ <=> trans-Dec-2-enoyl-[acp] + NADH + H+ (R04961, EC 1.3.1.9). Catalysed by enoyl-[acyl-carrier protein] reductase II: C820_002089.
17) Decanoyl-[acp] + Malonyl-[acyl-carrier protein] => 3-Oxododecanoyl-[acp]. Decanoyl-[acp] + Malonyl-[acyl-carrier protein] <=> 3-Oxododecanoyl-[acp] + CO2 + Acyl-carrier protein (R04963, EC 2.3.1.179). Catalysed by 3-oxoacyl-[acyl-carrier-protein] synthase II: fabF.
18) 3-Oxododecanoyl-[acp] <=> (3R)-3-Hydroxydodecanoyl-[acyl-carrier protein]. (3R)-3-Hydroxydodecanoyl-[acyl-carrier protein] + NADP+ <=> 3-Oxododecanoyl-[acp] + NADPH + H+ (R04964, EC 1.1.1.100). Catalysed by 3-oxoacyl-[acyl-carrier protein] reductase: fabG_1, fabG_2.
19) (3R)-3-Hydroxydodecanoyl-[acyl-carrier protein] <=> trans-Dodec-2-enoyl-[acp]. (3R)-3-Hydroxydodecanoyl-[acyl-carrier protein] <=> trans-Dodec-2-enoyl-[acp] + H2O (R04965, EC 4.2.1.59). Catalysed by 3-hydroxyacyl-[acyl-carrier-protein] dehydratase: fabZ.
20) trans-Dodec-2-enoyl-[acp] <=> Dodecanoyl-[acyl-carrier protein]. Dodecanoyl-[acyl-carrier protein] + NAD+ <=> trans-Dodec-2-enoyl-[acp] + NADH + H+ (R04724, EC 1.3.1.9). Catalysed by enoyl-[acyl-carrier protein] reductase II: C820_002089.
21) Dodecanoyl-[acyl-carrier protein] + Malonyl-[acyl-carrier protein] => 3-Oxotetradecanoyl-[acp]. Dodecanoyl-[acyl-carrier protein] + Malonyl-[acyl-carrier protein] <=> 3-Oxotetradecanoyl-[acp] + CO2 + Acyl-carrier protein (R04726, EC 2.3.1.179). Catalysed by 3-oxoacyl-[acyl-carrier-protein] synthase II: fabF.
22) 3-Oxotetradecanoyl-[acp] <=> (3R)-3-Hydroxytetradecanoyl-[acyl-carrier protein]. (3R)-3-Hydroxytetradecanoyl-[acyl-carrier protein] + NADP+ <=> 3-Oxotetradecanoyl-[acp] + NADPH + H+ (R04566, EC 1.1.1.100). Catalysed by 3-oxoacyl-[acyl-carrier protein] reductase: fabG_1, fabG_2.
23) (3R)-3-Hydroxytetradecanoyl-[acyl-carrier protein] <=> trans-Tetradec-2-enoyl-[acp]. (3R)-3-Hydroxytetradecanoyl-[acyl-carrier protein] <=> trans-Tetradec-2-enoyl-[acp] + H2O (R04568, EC 4.2.1.59). Catalysed by 3-hydroxyacyl-[acyl-carrier-protein] dehydratase: fabZ.
24) trans-Tetradec-2-enoyl-[acp] <=> Tetradecanoyl-[acp]. Tetradecanoyl-[acp] + NAD+ <=> trans-Tetradec-2-enoyl-[acp] + NADH + H+ (R04966, EC 1.3.1.9). Catalysed by enoyl-[acyl-carrier protein] reductase II: C820_002089.
25) Tetradecanoyl-[acp] + Malonyl-[acyl-carrier protein] => 3-Oxohexadecanoyl-[acp]. Tetradecanoyl-[acp] + Malonyl-[acyl-carrier protein] <=> 3-Oxohexadecanoyl-[acp] + CO2 + Acyl-carrier protein (R04968, EC 2.3.1.179). Catalysed by 3-oxoacyl-[acyl-carrier-protein] synthase II: fabF.
26) 3-Oxohexadecanoyl-[acp] <=> (3R)-3-Hydroxypalmitoyl-[acyl-carrier protein]. (3R)-3-Hydroxypalmitoyl-[acyl-carrier protein] + NADP+ <=> 3-Oxohexadecanoyl-[acp] + NADPH + H+ (R04543, EC 1.1.1.100). Catalysed by 3-oxoacyl-[acyl-carrier protein] reductase: fabG_1, fabG_2.
27) (3R)-3-Hydroxypalmitoyl-[acyl-carrier protein] <=> trans-Hexadec-2-enoyl-[acp]. (3R)-3-Hydroxypalmitoyl-[acyl-carrier protein] <=> trans-Hexadec-2-enoyl-[acp] + H2O (R04544, EC 4.2.1.59). Catalysed by 3-hydroxyacyl-[acyl-carrier-protein] dehydratase: fabZ.
28) trans-Hexadec-2-enoyl-[acp] <=> Hexadecanoyl-[acp]. Hexadecanoyl-[acp] + NAD+ <=> trans-Hexadec-2-enoyl-[acp] + NADH + H+ (R04969, EC 1.3.1.9). Catalysed by enoyl-[acyl-carrier protein] reductase II: C820_002089.

Fatty acid biosynthesis, initiation (module M00082, complete in this genome):
1) Acetyl-CoA <=> Malonyl-CoA. ATP + Acetyl-CoA + HCO3- <=> ADP + Orthophosphate + Malonyl-CoA (R00742, EC 6.4.1.2). Catalysed by acetyl-CoA carboxylase, biotin carboxylase subunit: cfiB (C820_002095); acetyl-CoA carboxylase carboxyl transferase subunit alpha: accA (C820_002097); acetyl-CoA carboxylase carboxyl transferase subunit beta: accD (C820_002096); acetyl-CoA carboxylase biotin carboxyl carrier protein: accB (C820_002093).
2) Malonyl-CoA => Malonyl-[acyl-carrier protein]. Malonyl-CoA + Acyl-carrier protein <=> CoA + Malonyl-[acyl-carrier protein] (R01626, EC 2.3.1.39). Catalysed by [acyl-carrier-protein] S-malonyltransferase: fabD (C820_002090).
3) From the substrate of step 1: Acetyl-CoA => Acetyl-[acyl-carrier protein]. Reaction R01624.
4) Acetyl-[acyl-carrier protein] + Malonyl-[acyl-carrier protein] => Acetoacetyl-[acp]. Reaction R04355 (fabF), as in step 1 of module M00083.
  Alternative to steps 3-4: Acetyl-CoA + Malonyl-[acyl-carrier protein] => Acetoacetyl-[acp]. Acetyl-CoA + Malonyl-[acyl-carrier protein] <=> Acetoacetyl-[acp] + CoA + CO2 (R10707, EC 2.3.1.180). Catalysed by 3-oxoacyl-[acyl-carrier-protein] synthase III: fabH (C820_002087).

Further reactions:
  Acyl-[acyl-carrier protein] + Malonyl-[acyl-carrier protein] => 3-Oxoacyl-[acyl-carrier protein]. Acyl-[acyl-carrier protein] + Malonyl-[acyl-carrier protein] <=> 3-Oxoacyl-[acyl-carrier protein] + CO2 + Acyl-carrier protein (R02768, EC 2.3.1.179). Catalysed by 3-oxoacyl-[acyl-carrier-protein] synthase II: fabF.
  3-Oxoacyl-[acyl-carrier protein] <=> (3R)-3-Hydroxyacyl-[acyl-carrier protein]. (3R)-3-Hydroxyacyl-[acyl-carrier protein] + NADP+ <=> 3-Oxoacyl-[acyl-carrier protein] + NADPH + H+ (R02767, EC 1.1.1.100). Catalysed by 3-oxoacyl-[acyl-carrier protein] reductase: fabG_1, fabG_2.
  (3R)-3-Hydroxyacyl-[acyl-carrier protein] <=> trans-2,3-Dehydroacyl-[acyl-carrier protein]. (3R)-3-Hydroxyacyl-[acyl-carrier protein] <=> trans-2,3-Dehydroacyl-[acyl-carrier protein] + H2O (R10208, EC 4.2.1.59). Catalysed by 3-hydroxyacyl-[acyl-carrier-protein] dehydratase: fabZ.
  trans-2,3-Dehydroacyl-[acyl-carrier protein] <=> Acyl-[acyl-carrier protein]. Acyl-[acyl-carrier protein] + NAD+ <=> trans-2,3-Dehydroacyl-[acyl-carrier protein] + NADH + H+ (R01403, EC 1.3.1.9). Catalysed by enoyl-[acyl-carrier protein] reductase II: C820_002089.
  Hexadecanoyl-[acp] + Malonyl-[acyl-carrier protein] => 3-Oxostearoyl-[acp]. Hexadecanoyl-[acp] + Malonyl-[acyl-carrier protein] <=> 3-Oxostearoyl-[acp] + Acyl-carrier protein + CO2 (R07762, EC 2.3.1.179). Catalysed by 3-oxoacyl-[acyl-carrier-protein] synthase II: fabF.
  3-Oxostearoyl-[acp] <=> (3R)-3-Hydroxyoctadecanoyl-[acyl-carrier protein]. 3-Oxostearoyl-[acp] + NADPH + H+ <=> (3R)-3-Hydroxyoctadecanoyl-[acyl-carrier protein] + NADP+ (R07763, EC 1.1.1.100). Catalysed by 3-oxoacyl-[acyl-carrier protein] reductase: fabG_1, fabG_2.
  (3R)-3-Hydroxyoctadecanoyl-[acyl-carrier protein] <=> (2E)-Octadecenoyl-[acp]. (3R)-3-Hydroxyoctadecanoyl-[acyl-carrier protein] <=> (2E)-Octadecenoyl-[acp] + H2O (R07764, EC 2.3.1.-, 4.2.1.-). Catalysed by 3-hydroxyacyl-[acyl-carrier-protein] dehydratase: fabZ.
  (2E)-Octadecenoyl-[acp] <=> Octadecanoyl-[acyl-carrier protein]. (2E)-Octadecenoyl-[acp] + NADH + H+ <=> Octadecanoyl-[acyl-carrier protein] + NAD+ (R07765, EC 1.3.1.9). Catalysed by enoyl-[acyl-carrier protein] reductase II: C820_002089.

Modules complete in this genome:
  Fatty acid biosynthesis, initiation (M00082)
  Fatty acid biosynthesis, elongation (M00083)
